Phosphatidylcholine Biosynthesis PC(20:2(11Z,14Z)/20:4(8Z,11Z,14Z,17Z)) (SMP0070301, PW071317)

Organism: Mus musculus
Category: Metabolite Pathway / Metabolic

Description:
Phosphatidylcholines (PC) are a class of phospholipids that incorporate a phosphocholine headgroup into a diacylglycerol backbone. They are the most abundant phospholipid in eukaryotic cell membranes and has both structural and signalling roles. In eukaryotes, there exist two phosphatidylcholine biosynthesis pathways: the Kennedy pathway and the methylation pathway. The Kennedy pathway begins with the direct phosphorylation of free choline into phosphocholine followed by conversion into CDP-choline and subsequently phosphatidylcholine. It is the major synthesis route in animals. The methylation pathway involves the 3 successive methylations of phosphatidylethanolamine to form phosphatidylcholine. The first reaction of the Kennedy pathway involves the cytosol-localized enzyme choline/ethanolamine kinase catalyzing the conversion of choline into phosphocholine. Second, choline-phosphate cytidylyltransferase, localized to the endoplasmic reticulum membrane, catalyzes the conversion of phosphocholine to CDP-choline. Last, choline/ethanolaminephosphotransferase catalyzes phosphatidylcholine biosynthesis from CDP-choline. It requires either magnesium or manganese ions as cofactors. A parallel Kennedy pathway forms phosphatidylethanolamine from ethanolamine - the only difference being a different enzyme, ethanolamine-phosphate cytidylyltransferase, catalyzing the second step. Phosphatidylethanolamine is also synthesized from phosphatidylserine in the mitochondrial membrane by phosphatidylserine decarboxylase. Phosphatidylethanolamine funnels into the methylation pathway in which phosphatidylethanolamine N-methyltransferase (PEMT) then catalyzes three sequential N-methylation steps to convert phosphatidylethanolamine to phosphatidylcholine. PEMT uses S-adenosyl-L-methionine as a methyl donor.

Proteins:
Choline-phosphate cytidylyltransferase A (Pcyt1a, P49586); Ethanolamine-phosphate cytidylyltransferase (Pcyt2, Q922E4); Choline kinase alpha (Chka, O54804); Choline/ethanolaminephosphotransferase 1 (Cept1, Q8BGS7); Phosphatidylethanolamine N-methyltransferase (Pemt, Q61907); Phosphatidylserine decarboxylase proenzyme, mitochondrial (Pisd, Q8BSF4)

Metabolites:
Adenosine diphosphate; Adenosine triphosphate; CDP-Choline; CDP-Ethanolamine; Carbon dioxide; Choline; Cytidine monophosphate; Cytidine triphosphate; DG(20:2(11Z,14Z)/20:4(8Z,11Z,14Z,17Z)/0:0); Ethanolamine; Hydrogen Ion; O-Phosphoethanolamine; PC(20:2(11Z,14Z)/20:4(8Z,11Z,14Z,17Z)); PE(20:2(11Z,14Z)/20:4(8Z,11Z,14Z,17Z)); PE-NMe(20:2(11Z,14Z)/20:4(8Z,11Z,14Z,17Z)); PE-NMe2(20:2(11Z,14Z)/20:4(8Z,11Z,14Z,17Z)); PS(20:2(11Z,14Z)/20:4(8Z,11Z,14Z,17Z)); Phosphorylcholine; Pyrophosphate; S-Adenosylhomocysteine; S-Adenosylmethionine

Reactions:
1. PS(20:2(11Z,14Z)/20:4(8Z,11Z,14Z,17Z)) => Carbon dioxide + PE(20:2(11Z,14Z)/20:4(8Z,11Z,14Z,17Z)); enzyme: Phosphatidylserine decarboxylase proenzyme, mitochondrial (Pisd)
2. Transport: PE(20:2(11Z,14Z)/20:4(8Z,11Z,14Z,17Z)) [Endoplasmic Reticulum Membrane] => PE(20:2(11Z,14Z)/20:4(8Z,11Z,14Z,17Z)) [Mitochondrial membrane]
3. Transport: PE(20:2(11Z,14Z)/20:4(8Z,11Z,14Z,17Z)) [Mitochondrial Inner Membrane] => PE(20:2(11Z,14Z)/20:4(8Z,11Z,14Z,17Z)) [Mitochondrial membrane]
4. PE(20:2(11Z,14Z)/20:4(8Z,11Z,14Z,17Z)) + S-Adenosylmethionine => S-Adenosylhomocysteine + PE-NMe(20:2(11Z,14Z)/20:4(8Z,11Z,14Z,17Z)); enzyme: Phosphatidylethanolamine N-methyltransferase (Pemt)
5. PE-NMe(20:2(11Z,14Z)/20:4(8Z,11Z,14Z,17Z)) + S-Adenosylmethionine => PE-NMe2(20:2(11Z,14Z)/20:4(8Z,11Z,14Z,17Z)) + S-Adenosylhomocysteine; enzyme: Phosphatidylethanolamine N-methyltransferase (Pemt); EC 2.1.1.71
6. PE-NMe2(20:2(11Z,14Z)/20:4(8Z,11Z,14Z,17Z)) + S-Adenosylmethionine => S-Adenosylhomocysteine + PC(20:2(11Z,14Z)/20:4(8Z,11Z,14Z,17Z)); enzyme: Phosphatidylethanolamine N-methyltransferase (Pemt); EC 2.1.1.71
7. Transport: PC(20:2(11Z,14Z)/20:4(8Z,11Z,14Z,17Z)) [Endoplasmic Reticulum Membrane] => PC(20:2(11Z,14Z)/20:4(8Z,11Z,14Z,17Z)) [Mitochondrial membrane]
8. Ethanolamine + Adenosine triphosphate => Adenosine diphosphate + Hydrogen Ion + O-Phosphoethanolamine; enzyme: Choline kinase alpha (Chka); EC 2.7.1.82
9. Cytidine triphosphate + O-Phosphoethanolamine => CDP-Ethanolamine + Pyrophosphate; enzyme: Ethanolamine-phosphate cytidylyltransferase (Pcyt2); EC 2.7.7.14
10. CDP-Ethanolamine + DG(20:2(11Z,14Z)/20:4(8Z,11Z,14Z,17Z)/0:0) => Cytidine monophosphate + PE(20:2(11Z,14Z)/20:4(8Z,11Z,14Z,17Z)); enzyme: Choline/ethanolaminephosphotransferase 1 (Cept1)
11. Choline + Adenosine triphosphate => Adenosine diphosphate + Phosphorylcholine; enzyme: Choline kinase alpha (Chka)
12. Cytidine triphosphate + Phosphorylcholine => CDP-Choline + Pyrophosphate; enzyme: Choline-phosphate cytidylyltransferase A (Pcyt1a); EC 2.7.7.15
13. DG(20:2(11Z,14Z)/20:4(8Z,11Z,14Z,17Z)/0:0) + CDP-Choline => Cytidine monophosphate + Hydrogen Ion + PC(20:2(11Z,14Z)/20:4(8Z,11Z,14Z,17Z)); enzyme: Choline/ethanolaminephosphotransferase 1 (Cept1)

References:
PMID 15489334, PMID 21183079, PMID 19468303, PMID 15161093, PMID 12693553